One subsystem of Trypanosoma cruzi Dm28c_GCA_003177105.1.seed (wupeng1998/PEAR), a genome-scale metabolic model of Trypanosoma cruzi Dm28c: 4 reactions and 2 genes.
The model file names no subsystems; reactions are grouped by the subsystem or pathway that their identifiers have in BiGG, VMH, KEGG or MetaCyc, so a group may be only a fragment of its pathway.

- (R)-3-Hydroxybutanoyl-CoA <=> H2O + Crotonyl-CoA in the cytosol. (3R)-3-Hydroxybutanoyl-CoA hydro-lyase (EC 4.2.1.55), encoded by PWU95213.1.
- NAD + Glycerate <=> NADH + H+ + Tartronate semialdehyde in the cytosol. (R)-Glycerate:NAD+ oxidoreductase (EC 1.1.1.60), encoded by PWU91589.1.
- NADP + Glycerate <=> NADPH + H+ + Tartronate semialdehyde in the cytosol. (R)-Glycerate:NADP+ oxidoreductase (EC 1.1.1.60), encoded by PWU91589.1.
- Glycolate + O2 => H2O2 + Glyoxalate in the cytosol. Glycolate:oxygen 2-oxidoreductase (EC 1.1.3.15), no gene assigned.

Subsystem: Glyoxylate and dicarboxylate metabolism